One subsystem of 887712.6 (emmamglass/PATHGENN), a genome-scale metabolic model of Chlamydia trachomatis L2c: 5 reactions and 5 genes.
The model file names no subsystems; reactions are grouped by the subsystem or pathway that their identifiers have in BiGG, VMH, KEGG or MetaCyc, so a group may be only a fragment of its pathway.
Gene identifiers with a prefix, such as ctrp:L11322_00088, appear to be sequence matches in KEGG and can belong to other species.

- Maltose <-> D-Glucose + Amylose in the cytosol. Glycoside Hydrolase Family 77 Protein, Located In Cytosol (EC 2.4.1.25), encoded by ctrp:L11322_00088.
- Glucose-1-phosphate + Amylose <-> Starch + Phosphate in the cytosol. 1,4-alpha-D-Glucan:orthophosphate alpha-D-glucosyltransferase (EC 2.4.1.1), encoded by ctrp:L11322_00088 or ctrp:L11322_00254.
- H2O + Starch <-> TRHL in the cytosol. R09995, encoded by ctlf:CTLFINAL_01570.
- ATP + Glucose-1-phosphate -> PPi + ADPglucose in the cytosol. Adenosine Diphosphate Glucose Pyrophosphorylase (EC 2.7.7.27), encoded by ctrp:L11322_00514.
- beta-D-Glucose 1-phosphate <-> beta-D-Glucose 6-phosphate in the cytosol. beta-D-Glucose 1-phosphate 1,6-phosphomutase (EC 5.4.2.6), encoded by pcu:PC_RS01605.

Subsystem: Starch and sucrose metabolism